One subsystem of AGORA2 Brachyspira pilosicoli P43 6 78, a genome-scale metabolic model of Brachyspira pilosicoli P43 6 78, version 2.01: 36 reactions and 23 genes.

reaction | equation | compartment | EC | gene rule | PMID
alcophosphamide:NAD+ oxidoreductase | Aldophosphamide + H+ + NADH ⇌ Alcophosphamide + NAD+ | cytosol | - | WP_015274780.1 or BPP43_RS10695 or WP_013244005.1 or WP_015273852.1 or BPP43_RS10520 or BPP43_RS09150 or WP_013243738.1 or BPP43_RS06415 or BPP43_RS00565 | -
2-carboxybenzaldehyde dehydrogenase | H2O + NAD+ + o-Formylbenzoic acid ⇌ 2 H+ + NADH + Phthalate | cytosol | - | BPP43_RS08665 or WP_013244111.1 | -
Acetyl-CoA:chloramphenicol O3-acetyltransferase | Acetyl-CoA + Chloramphenicol ⇌ Chloramphenicol 3-acetate + CoA | cytosol | - | BPP43_RS06090 or WP_015274464.1 | -
cyclic-imide amidohydrolase (decyclicizing) | H2O + 2,5-Pyrroledione ⇌ H+ + Maleamate | cytosol | - | WP_015274945.1 | -
cis-3-Chloro-2-propene-1-ol:NAD+ oxidoreductase | cis-3-Chloro-2-propene-1-ol + NAD+ ⇌ cis-3-Chloroallyl aldehyde + H+ + NADH | cytosol | - | BPP43_RS06415 or WP_013243738.1 or BPP43_RS09150 or BPP43_RS10520 or BPP43_RS00565 or BPP43_RS10695 or WP_013244005.1 or WP_015273852.1 or WP_015274780.1 | -
Dichloromethane chloride-lyase (chloride-hydrolysing) | Dichloromethane + H2O ⇌ 2 Hydrochloric Acid + formaldehyde | cytosol | - | WP_041752878.1 or BPP43_RS07300 | -
formaldehyde:NAD+ oxidoreductase (mycothiol-formylating) | formaldehyde + Mycothiol + NAD+ ⇌ H+ + NADH + S-Formylmycothiol | cytosol | - | WP_013244111.1 or BPP43_RS08665 | -
5-deoxy-5-fluorocytidine aminohydrolase | 5-Deoxy-5-fluorocytidine + H2O + H+ ⇌ 5-Deoxy-5-fluorouridine + Ammonium | cytosol | - | BPP43_RS08320 | -
5-fluorouridine monophosphate:diphosphate phospho-alpha-D-ribosyl-transferase | 5-Fluorouracil + H+ + 5-Phospho-alpha-D-ribose 1-diphosphate ⇌ 5-Fluorouridine monophosphate + Diphosphate | cytosol | - | BPP43_RS08090 or WP_015274789.1 or WP_015274668.1 | -
4, 5-Dihydro-4-Hydroxy-5-S-Glutathionyl-Benzo[A]Pyrene Glutathione-Lyase (Epoxide-Forming) | 4,5-Dihydro-4-Hydroxy-5-S-Glutathionyl-Benzo[A]Pyrene ⇌ Benzo[a]pyrene-4,5-oxide + Reduced glutathione + H+ | cytosol | 2.5.1.18 | BPP43_RS05670 or WP_013244747.1 | -
aldophosphamide:glutathione R-transferase | Aldophosphamide + Reduced glutathione ⇌ 4-Glutathionyl cyclophosphamide + H2O | cytosol | - | WP_013244747.1 or BPP43_RS05670 | -
7, 8-Dihydro-7-Hydroxy-8-S-Glutathionyl-Benzo[A]Pyrene Hydrolase | Benzo[A]Pyrene-7,8-Diol + Reduced glutathione + H+ → 7,8-Dihydro-7-Hydroxy-8-S-Glutathionyl-Benzo[A]Pyrene + H2O | cytosol | 2.5.1.18 | BPP43_RS05670 or WP_013244747.1 | -
(1S)-Hydroxy- (2S)-Glutathionyl-1, 2-Dihydronaphthalene Glutathione-Lyase (Epoxide-Forming) | (1S,2R)-Naphthalene 1,2-Oxide + Reduced glutathione → (1S)-Hydroxy-(2S)-glutathionyl-1,2-dihydronaphthalene + H+ | cytosol | 2.5.1.18 | WP_013244747.1 or BPP43_RS05670 | -
Trichloroethene:Glutathione S- (1, 2-Dichlorovinyl)Transferase | Trichloroethene + Reduced glutathione → Hydrochloric Acid + S-(1,2-Dichlorovinyl)glutathione | cytosol | 2.5.1.18 | WP_013244747.1 or BPP43_RS05670 | -
3, 4-Dihydro-3-Hydroxy-4-S-Glutathionyl Bromobenzene Glutathione-Lyase (Epoxide-Forming) | Bromobenzene-3,4-Oxide + Reduced glutathione + H+ → 3,4-Dihydro-3-Hydroxy-4-S-Glutathionyl Bromobenzene | cytosol | 2.5.1.18 | WP_013244747.1 or BPP43_RS05670 | -
2, 3-Dihydro-2-S-Glutathionyl-3-Hydroxy Bromobenzene Glutathione-Lyase (Epoxide-Forming) | Bromobenzene-2,3-Oxide + Reduced glutathione + H+ → 2,3-Dihydro-2-S-Glutathionyl-3-Hydroxy Bromobenzene | cytosol | 2.5.1.18 | BPP43_RS05670 or WP_013244747.1 | -
1-Nitro-5-Hydroxy-6-Glutathionyl-5, 6-Dihydronaphthalene Glutathione-Lyase (Epoxide-Forming) | 1-Nitronaphthalene-5,6-Oxide + Reduced glutathione + H+ → 1-Nitro-5-Hydroxy-6-Glutathionyl-5,6-Dihydronaphthalene | cytosol | 2.5.1.18 | BPP43_RS05670 or WP_013244747.1 | -
1-Nitro-5-Glutathionyl-6-Hydroxy-5, 6-Dihydronaphthalene Glutathione-Lyase (Epoxide-Forming) | 1-Nitronaphthalene-5,6-Oxide + Reduced glutathione + H+ → 1-Nitro-5-Glutathionyl-6-Hydroxy-5,6-Dihydronaphthalene | cytosol | 2.5.1.18 | BPP43_RS05670 or WP_013244747.1 | -
1-Nitro-7-Hydroxy-8-Glutathionyl-7, 8-Dihydronaphthalene Glutathione-Lyase (Epoxide-Forming) | 1-Nitronaphthalene-7,8-Oxide + Reduced glutathione + H+ → 1-Nitro-7-Hydroxy-8-Glutathionyl-7,8-Dihydronaphthalene | cytosol | 2.5.1.18 | WP_013244747.1 or BPP43_RS05670 | -
1-Nitro-7-Glutathionyl-8-Hydroxy-7, 8-Dihydronaphthalene Glutathione-Lyase (Epoxide-Forming) | 1-Nitronaphthalene-7,8-Oxide + Reduced glutathione + H+ → 1-Nitro-7-Glutathionyl-8-Hydroxy-7,8-Dihydronaphthalene | cytosol | 2.5.1.18 | WP_013244747.1 or BPP43_RS05670 | -
S- (2, 2-Dichloro-1-Hydroxy)Ethyl-Glutathione 2, 2-Dichloroacetaldehyde-Lyase (Glutathione-Forming) | 2,2-Dichloroacetaldehyde + Reduced glutathione + H+ → S-(2,2-Dichloro-1-Hydroxy)Ethyl Glutathione | cytosol | 2.5.1.18 | WP_013244747.1 or BPP43_RS05670 | -
1, 1-Dichloroethylene-Epoxide:Glutathione S- (Chloroepoxyethyl)Transferase [2- (S-Glutathionyl)Acetyl-Chloride-Forming] | 1,1-Dichloroethylene Epoxide + Reduced glutathione → 2-(S-Glutathionyl)acetyl chloride + Hydrochloric Acid | cytosol | 2.5.1.18 | WP_013244747.1 or BPP43_RS05670 | -
2- (S-Glutathionyl)Acetyl-Chloride:Glutathione 2- (S-Glutathionyl)Acetyltransferase | 2-(S-Glutathionyl)acetyl chloride + Reduced glutathione → 2-(S-Glutathionyl)acetyl glutathione + Hydrochloric Acid | cytosol | 2.5.1.18 | BPP43_RS05670 or WP_013244747.1 | -
Chloroacetyl-Chloride:Glutathione S-Chloroacetyltransferase | Chloroacetyl Chloride + Reduced glutathione → Hydrochloric Acid + S-(2-Chloroacetyl)glutathione | cytosol | 2.5.1.18 | WP_013244747.1 or BPP43_RS05670 | -
Glutathione Transferase | 2-Bromoacetaldehyde + Reduced glutathione → Hydrobromic Acid + S-(Formylmethyl)glutathione + 2 H+ | cytosol | 2.5.1.18 | BPP43_RS05670 or WP_013244747.1 | -
1, 2-Dibromoethane:Glutathione Ethylenetransferase (Episulfonium-Forming) | 1,2-Dibromoethane + Reduced glutathione → Glutathione episulfonium ion + 2 Hydrobromic Acid + 2 H+ | cytosol | - | WP_013244747.1 or BPP43_RS05670 | -
Trichloroethanol:NAD+ Oxidoreductase | Chloral Hydrate + H+ + NADH → Trichloroethanol + H2O + NAD+ | cytosol | 1.1.1.1 | BPP43_RS00565 or BPP43_RS09150 or BPP43_RS10520 or BPP43_RS06415 or WP_013243738.1 or WP_015274780.1 or WP_013244005.1 or BPP43_RS10695 or WP_015273852.1 | -
4-Hydroxymethylsalicylaldehyde: NAD+ Oxidoreductase | 2-Hydroxy-4-hydroxymethyl-benzaldehyde + H2O + NAD+ ⇌ 4-Hydroxymethylsalicylate + 2 H+ + NADH | cytosol | - | WP_013244111.1 or BPP43_RS08665 | -
1-Hydroxy-2-naphthaldehyde: NAD+ Oxidoreductase | 1-Hydroxy-2-naphthaldehyde + H2O + NAD+ ⇌ 1-Hydroxy-2-naphthoate + 2 H+ + NADH | cytosol | - | WP_013244111.1 or BPP43_RS08665 | -
4-hydroxy-5-phenyltetrahydro-1,3-oxazin-2-one:NAD+ oxidoreductase | 4-Hydroxy-5-phenyltetrahydro-1,3-oxazin-2-one + NAD+ ⇌ 5-Phenyl-1,3-oxazinane-2,4-dione + H+ + NADH | cytosol | - | BPP43_RS00565 or BPP43_RS09150 or BPP43_RS10520 or BPP43_RS06415 or WP_013243738.1 or WP_015274780.1 or WP_013244005.1 or BPP43_RS10695 or WP_015273852.1 | -
ATP:5-methyldeoxycytidine-5-phosphate phosphotransferase | ATP + Deoxy-5-methylcytidylate ⇌ 5-Methyldeoxycytidine diphosphate + ADP | cytosol | - | WP_013243531.1 | -
3-Methylsalicylaldehyde: NAD+ Oxidoreductase | H2O + 2-Hydroxy-3-methylbenzaldehyde + NAD+ ⇌ 3-Methylsalicylate + 2 H+ + NADH | cytosol | - | WP_013244111.1 or BPP43_RS08665 | -
1-Naphthaldehyde: NAD+ Oxidoreductase | 1-Naphthaldehyde + H2O + NAD+ ⇌ alpha-Naphthoic acid + 2 H+ + NADH | cytosol | - | BPP43_RS08665 or WP_013244111.1 | -
2-Naphthaldehyde: NAD+ Oxidoreductase | 2-Naphthaldehyde + H2O + NAD+ ⇌ beta-Naphthoic acid + 2 H+ + NADH | cytosol | - | WP_013244111.1 or BPP43_RS08665 | -
2-phenyl-1,3-propanediol monocarbamate:NAD+ oxidoreductase | 2-Phenyl-1,3-propanediol monocarbamate + NAD+ ⇌ 3-Carbamoyl-2-phenylpropionaldehyde + H+ + NADH | cytosol | - | WP_015274780.1 or WP_013244005.1 or BPP43_RS10695 or WP_015273852.1 or BPP43_RS10520 or BPP43_RS09150 or WP_013243738.1 or BPP43_RS06415 or BPP43_RS00565 | -
trans-3-Chloro-2-propene-1-ol:NAD+ oxidoreductase | NAD+ + trans-3-Chloro-2-propene-1-ol ⇌ H+ + NADH + trans-3-Chloroallyl aldehyde | cytosol | - | BPP43_RS09150 or BPP43_RS10520 or BPP43_RS06415 or WP_013243738.1 or BPP43_RS00565 or WP_015274780.1 or WP_013244005.1 or BPP43_RS10695 or WP_015273852.1 | -

Genes: WP_013244747.1, BPP43_RS05670, WP_015274780.1, BPP43_RS10695, WP_013244005.1, WP_015273852.1, BPP43_RS10520, BPP43_RS09150, WP_013243738.1, BPP43_RS06415, BPP43_RS00565, BPP43_RS08665, WP_013244111.1, BPP43_RS06090, WP_015274464.1, WP_015274945.1, WP_041752878.1, BPP43_RS07300, BPP43_RS08320, BPP43_RS08090, WP_015274789.1, WP_015274668.1, WP_013243531.1

Subsystem: Xenobiotics metabolism